Cardiolipin Biosynthesis CL(16:0/18:2(9Z,11Z)/i-21:0/a-25:0) (SMP0206480)

Organism: Homo sapiens
Category: Metabolite Pathway / Metabolic

Summary
Cardiolipin (CL) is an important component of the inner mitochondrial membrane where it constitutes about 20% of the total lipid composition. It is essential for the optimal function of numerous enzymes that are involved in mitochondrial energy metabolism (Wikipedia). Cardiolipin biosynthesis occurs mainly in the mitochondria, but there also exists an alternative synthesis route for CDP-diacylglycerol that takes place in the endoplasmic reticulum. This second route may supplement this pathway. All membrane-localized enzymes are coloured dark green in the image. First, dihydroxyacetone phosphate (or glycerone phosphate) from glycolysis is used by the cytosolic enzyme glycerol-3-phosphate dehydrogenase [NAD(+)] to synthesize sn-glycerol 3-phosphate. Second, the mitochondrial outer membrane enzyme glycerol-3-phosphate acyltransferase esterifies an acyl-group to the sn-1 position of sn-glycerol 3-phosphate to form 1-acyl-sn-glycerol 3-phosphate (lysophosphatidic acid or LPA). Third, the enzyme 1-acyl-sn-glycerol-3-phosphate acyltransferase converts LPA into phosphatidic acid (PA or 1,2-diacyl-sn-glycerol 3-phosphate) by esterifying an acyl-group to the sn-2 position of the glycerol backbone. PA is then transferred to the inner mitochondrial membrane to continue cardiolipin synthesis. Fourth, magnesium-dependent phosphatidate cytidylyltransferase catalyzes the conversion of PA into CDP-diacylglycerol. Fifth, CDP-diacylglycerol--glycerol-3-phosphate 3-phosphatidyltransferase synthesizes phosphatidylglycerophosphate (PGP). Sixth, phosphatidylglycerophosphatase and protein-tyrosine phosphatase dephosphorylates PGP to form phosphatidylglycerol (PG). Last, cardiolipin synthase catalyzes the synthesis of cardiolipin by transferring a phosphatidyl group from a second CDP-diacylglycerol to PG. It requires a divalent metal cation cofactor.

Reactions among these elements
1. Dihydroxyacetone phosphate + NADH => Glycerol 3-phosphate + NAD; enzyme: Glycerol-3-phosphate dehydrogenase [NAD(+)], cytoplasmic (GPD1)

Proteins
Glycerol-3-phosphate dehydrogenase [NAD(+)], cytoplasmic (GPD1, P21695); 1-Acyl-sn-glycerol-3-phosphate acyltransferase epsilon (AGPAT5, Q9NUQ2); Phosphatidate cytidylyltransferase 2 (CDS2, O95674); CDP-diacylglycerol--glycerol-3-phosphate 3-phosphatidyltransferase, mitochondrial (PGS1, Q32NB8); Phosphatidylglycerophosphatase and protein-tyrosine phosphatase 1 (PTPMT1, Q8WUK0); Cardiolipin synthase (CRLS1, Q9UJA2); Glycerol-3-phosphate acyltransferase

Genes in the diagram
GPAM

Metabolites
(9Z,11Z)-Octadecadienoyl-CoA; CDP-DG(i-21:0/a-25:0); Coenzyme A; Cytidine monophosphate; Cytidine triphosphate; Dihydroxyacetone phosphate; Glycerol 3-phosphate; Hydrogen Ion; LysoPA(16:0/0:0); NAD; NADH; PG(16:0/16:0); Phosphate; Pyrophosphate; Water

References
PMID 16678169, PMID 21173190, PMID 22409430, PMID 16460752, PMID 24549054, PMID 7772607, PMID 14702039, PMID 17974005